Path2Models BMID000000140549: Propanoate metabolism
Organism: Shewanella frigidimarina (strain NCIMB 400)
22 reactions and 37 genes.
The model assigns no subsystems; reactions are grouped by the KEGG pathway of their KEGG reaction, so a group may be only a fragment of its pathway. Arrows are two-way because the pipeline did not curate directions.

1. Acetyl-CoA:acetyl-CoA C-acetyltransferase, EC 2.3.1.16, 2.3.1.9
   CoA + acetoacetyl-CoA(4-) <-> 2 acetyl-CoA(4-)  (intracellular)
   Genes: SFRI_RS06875 [Sfri_1338] or SFRI_RS10615 [Sfri_2063]
   KEGG R00238

2. 3-Oxopropanoate:NAD+ oxidoreductase (decarboxylating, CoA-acetylating), EC 1.2.1.-, 1.2.1.18, 1.2.1.27
   CoA + 3-oxopropanoate + NAD(+) <-> NADH(2-) + CO(2) + acetyl-CoA(4-)  (intracellular)
   Genes: SFRI_RS06880 [Sfri_1339] or SFRI_RS15620 [Sfri_3023] or MetaCyc_GIXS_1391_MONOMER or MetaCyc_GIXS_3137_MONOMER
   KEGG R00705

3. 3-Oxopropanoate:NADP+ oxidoreductase (decarboxylating, CoA-acetylating), EC 1.2.1.-, 1.2.1.18
   CO(2) + acetyl-CoA(4-) + NADPH <-> CoA + 3-oxopropanoate + NADP(+)  (intracellular)
   Genes: SFRI_RS06880 [Sfri_1339] or SFRI_RS15620 [Sfri_3023]
   KEGG R00706

4. L-Alanine:3-oxopropanoate aminotransferase, EC 2.6.1.18
   3-oxopropanoate + L-alanine zwitterion <-> beta-alanine zwitterion + pyruvate  (intracellular)
   Genes: aptA [Sfri_3022] or gabT [Sfri_3003] or MetaCyc_GIXS_3136_MONOMER
   KEGG R00907

5. beta-alanine:2-oxoglutarate aminotransferase, EC 2.6.1.19, 2.6.1.55
   3-oxopropanoate + L-glutamate <-> beta-alanine zwitterion + 2-oxoglutarate  (intracellular)
   Genes: gabT [Sfri_3003] or aptA [Sfri_3022] or MetaCyc_GIXS_3117_MONOMER
   KEGG R00908

6. (2S,3R)-3-hydroxybutane-1,2,3-tricarboxylate pyruvate-lyase (succinate-forming), EC 4.1.3.30
   pyruvate + succinate(2-) <-> (2S,3R)-3-hydroxybutane-1,2,3-tricarboxylate  (intracellular)
   Genes: prpB [Sfri_1857] or MetaCyc_GIXS_1923_MONOMER
   KEGG R00409

7. (2S,3R)-3-Hydroxybutane-1,2,3-tricarboxylate hydro-lyase, EC 4.2.1.99
   (2S,3R)-3-hydroxybutane-1,2,3-tricarboxylate <-> (Z)-but-2-ene-1,2,3-tricarboxylate + H2O  (intracellular)
   Genes: acnB [Sfri_3771]
   KEGG R04425

8. 3-oxopropanoate:NADP+ oxidoreductase (CoA-malonylating), EC 1.2.1.-, 1.2.1.18, 1.2.1.75
   H(+) + malonyl-CoA(5-) + NADPH <-> CoA + 3-oxopropanoate + NADP(+)  (intracellular)
   Genes: SFRI_RS06880 [Sfri_1339] or SFRI_RS15620 [Sfri_3023]
   KEGG R00740

9. (S)-Methylmalonate semialdehyde:NAD+ oxidoreductase (CoA-propanoylating), EC 1.2.1.27
   CoA + NAD(+) + (S)-methylmalonate semialdehyde <-> NADH(2-) + CO(2) + propionyl-CoA(4-)  (intracellular)
   Genes: SFRI_RS06880 [Sfri_1339] or SFRI_RS15620 [Sfri_3023]
   KEGG R00935

10. 3-Oxopropanoate:NAD+ oxidoreductase (decarboxylating, CoA-acetylating), EC 1.2.1.18
   H(+) + NADH(2-) + (R)-methylmalonyl-CoA(5-) <-> CoA + NAD(+) + (S)-methylmalonate semialdehyde  (intracellular)
   Genes: SFRI_RS06880 [Sfri_1339] or SFRI_RS15620 [Sfri_3023]
   KEGG R03381

11. Propane-1,3-diol:NAD+ 1-oxidoreductase, EC 1.1.1.1, 1.1.1.202
   H(+) + NADH(2-) + propanal <-> propan-1-ol + NAD(+)  (intracellular)
   Genes: MetaCyc_GIXS_243_MONOMER or MetaCyc_GIXS_806_MONOMER or MetaCyc_GIXS_844_MONOMER or MetaCyc_GIXS_1457_MONOMER or MetaCyc_GIXS_1677_MONOMER or MetaCyc_GIXS_1967_MONOMER or MetaCyc_GIXS_2134_MONOMER or MetaCyc_GIXS_3544_MONOMER or MetaCyc_GIXS_3790_MONOMER or MetaCyc_GIXS_4192_MONOMER
   KEGG R02377

12. propanoyl-CoA:phosphate propanoyltransferase, EC 2.3.1.8, 2.3.1.n10
   CoA + propanoyl phosphate <-> propionyl-CoA(4-) + phosphate  (intracellular)
   Genes: pta [Sfri_2477]
   KEGG R00921

13. propanoyl-CoA:formate C-propanoyltransferase, EC 2.3.1.54
   formate + propionyl-CoA(4-) <-> CoA + 2-oxobutanoate  (intracellular)
   Genes: pflB [Sfri_2473]
   KEGG R06987

14. 1-aminocyclopropane-1-carboxylate aminohydrolase (isomerizing), EC 3.5.99.7
   NH4(+) + 2-oxobutanoate <-> 1-aminocyclopropanecarboxylic acid zwitterion + H2O  (intracellular)
   Genes: SFRI_RS11940 [Sfri_2321]
   KEGG R00997

15. Propionyladenylate:CoA propionyltransferase, EC 6.2.1.1, 6.2.1.17
   H(+) + AMP + propionyl-CoA(4-) <-> CoA + propanoyl-AMP(1-)  (intracellular)
   Genes: SFRI_RS14100 [Sfri_2725] or acs [Sfri_1469]
   KEGG R00926

16. ATP:propanoate adenylyltransferase, EC 2.8.3.1, 6.2.1.1, 6.2.1.17
   H(+) + ATP + propionate <-> diphosphate(3-) + propanoyl-AMP(1-)  (intracellular)
   Genes: SFRI_RS14100 [Sfri_2725] or acs [Sfri_1469]
   KEGG R01354

17. propanoyl-CoA:oxaloacetate C-propanoyltransferase (thioester-hydrolysing, 1-carboxyethyl-forming), EC 2.3.3.5, 4.1.3.31
   H2O + oxaloacetate + propionyl-CoA(4-) <-> H(+) + (2R,3S)-2-methylcitrate + CoA  (intracellular)
   Genes: prpC [Sfri_1858]
   KEGG R00931

18. Propanoyl-CoA:(acceptor) 2,3-oxidoreductase, EC 1.3.8.7, 1.3.99.3
   Electron-transferring flavoprotein + propionyl-CoA(4-) <-> a reduced electron-transfer flavoprotein + acryloyl-CoA(4-)  (intracellular)
   Genes: SFRI_RS10645 [Sfri_2069]
   KEGG R04432

19. 3-Hydroxypropionyl-CoA hydro-lyase, EC 4.2.1.116, 4.2.1.17
   H2O + acryloyl-CoA(4-) <-> 3-hydroxypropanoyl-CoA(4-)  (intracellular)
   Genes: fadB [Sfri_0013] or SFRI_RS10515 [Sfri_2045] or SFRI_RS10520 [Sfri_2046] or fadJ [Sfri_2676]
   KEGG R03045

20. ATP:propanoate phosphotransferase, EC 2.7.2.1, 2.7.2.15
   ATP + propionate <-> propanoyl phosphate + ADP  (intracellular)
   Genes: ackA [Sfri_2476]
   KEGG R01353

21. Succinate:CoA ligase (ADP-forming), EC 6.2.1.4, 6.2.1.5
   ADP + phosphate + succinyl-CoA(5-) <-> CoA + succinate(2-) + ATP  (intracellular)
   Genes: sucD [Sfri_2340] or sucC [Sfri_2341]
   KEGG R00405

22. Succinate:CoA ligase (GDP-forming), EC 6.2.1.4
   H(+) + CoA + succinate(2-) + GTP <-> GDP(2-) + phosphate + succinyl-CoA(5-)  (intracellular)
   Genes: sucD [Sfri_2340] or sucC [Sfri_2341]
   KEGG R00432

Genes: sucD, sucC, SFRI_RS06875, SFRI_RS10615, SFRI_RS06880, SFRI_RS15620, fadB, SFRI_RS10515, SFRI_RS10520, fadJ, MetaCyc_GIXS_1391_MONOMER, MetaCyc_GIXS_3137_MONOMER, aptA, gabT, MetaCyc_GIXS_3136_MONOMER, MetaCyc_GIXS_3117_MONOMER, pta, pflB, acnB, SFRI_RS14100, acs, ackA, prpB, MetaCyc_GIXS_1923_MONOMER, prpC, SFRI_RS10645, SFRI_RS11940, MetaCyc_GIXS_243_MONOMER, MetaCyc_GIXS_806_MONOMER, MetaCyc_GIXS_844_MONOMER, MetaCyc_GIXS_1457_MONOMER, MetaCyc_GIXS_1677_MONOMER, MetaCyc_GIXS_1967_MONOMER, MetaCyc_GIXS_2134_MONOMER, MetaCyc_GIXS_3544_MONOMER, MetaCyc_GIXS_3790_MONOMER, MetaCyc_GIXS_4192_MONOMER